A KEGG organism pathway
Organism: Picosynechococcus sp. PCC 11901 (Prokaryotes > Bacteria > Cyanobacteriota > Picosynechococcus)
Projected from a reference pathway through KEGG orthologs, so not all of it need apply to this organism.
Only part of this genome's gene assignments is listed here.

[Reaction sequence 1]
(1) L-Serine => O-Acetyl-L-serine. L-Serine + Acetyl-CoA <=> O-Acetyl-L-serine + CoA (R00586, EC 2.3.1.30). Catalysed by serine O-acetyltransferase: cysE (FEK30_12570).
(2) O-Acetyl-L-serine + Hydrogen sulfide => L-Cysteine. O-Acetyl-L-serine + Hydrogen sulfide <=> L-Cysteine + Acetate (R00897, EC 2.5.1.47). Catalysed by cysteine synthase: cysK (FEK30_05310).

[Reaction sequence 2 (genes listed for only part of it)]
(1) Sulfate <=> Adenylyl sulfate. ATP + Sulfate <=> Diphosphate + Adenylyl sulfate (R00529, EC 2.7.7.4). Catalysed by sulfate adenylyltransferase: sat (FEK30_10920).
(2) Adenylyl sulfate => 3'-Phosphoadenylyl sulfate. ATP + Adenylyl sulfate <=> ADP + 3'-Phosphoadenylyl sulfate (R00509, EC 2.7.1.25). Catalysed by adenylylsulfate kinase: cysC (FEK30_11700).
(3) 3'-Phosphoadenylyl sulfate => Sulfite. Thioredoxin + 3'-Phosphoadenylyl sulfate <=> Thioredoxin disulfide + Sulfite + Adenosine 3',5'-bisphosphate (R02021, EC 1.8.4.8). Catalysed by phosphoadenosine phosphosulfate reductase: cysH (FEK30_11725).
(4) Sulfite <=> Hydrogen sulfide. Reaction R00858 or R00859.

[Further reactions]
* 3'-Phosphoadenylyl sulfate => Adenylyl sulfate. 3'-Phosphoadenylyl sulfate + H2O <=> Adenylyl sulfate + Orthophosphate (R00508, EC 3.1.3.7). Catalysed by 3'(2'), 5'-bisphosphate nucleotidase: FEK30_04190.

This pathway is Sulfur metabolism - Picosynechococcus sp. PCC 11901.
KEGG pathway pip00920
Class: Metabolism > Energy metabolism

[Modules complete in this genome]
* Cysteine biosynthesis, serine => cysteine (M00021)
